Cell wall biosynthesis in Enterococcus faecalis TX1341
Subsystem of AGORA2 Enterococcus faecalis TX1341, a genome-scale metabolic model of Enterococcus faecalis TX1341, version 2.01. It holds 67 reactions and 49 genes.

1. dTDP-4-amino-4,6-dideoxy-D-glucose ammonia-lyase(dTDP-3-oxo-4,6-dideoxy-D-glucose-forming)
   dTDP-4-amino-4,6-dideoxy-D-galactose ⇌ dTDP-3-oxo-4,6-dideoxy-D-glucose + Ammonium  (cytosol)
   Genes: WP_002410408.1 or WP_002358614.1 or HMPREF9517_RS09270 or HMPREF9517_RS16040

2. R07384
   CMP + 2 H+ + Plasmenylethanolamine ⇌ 1-Alkenyl-2-acylglycerol + CDP-ethanolamine(1-)  (cytosol)
   Genes: WP_002355894.1 or HMPREF9517_RS10150

3. CDP-glycerol polyglycerophosphate glycerophosphotransferase
   N-Acetyl-beta-D-mannosaminyl-1,4-N-acetyl-D- glucosaminyldiphosphoundecaprenol + 45 CDPglycerol ⇌ 45 CMP + 45 H+ + Prenol-45n teichoic acid  (cytosol)
   Genes: HMPREF9517_RS17400 and HMPREF9517_RS08660

4. D-alanine-polyphosphoribitol ligase
   45 D-alanine + 45 ATP + Prenol-45n teichoic acid → 45 AMP + 45 H2O + 45 Diphosphate + Prenol-45n teichoic acid-alanine substituted  (cytosol)
   Genes: HMPREF9517_RS06760 and HMPREF9517_RS06750 and (HMPREF9517_RS06755 or WP_002356389.1) and HMPREF9517_RS06765

5. Teichoic acid D-alanine substituted export
   Peptidoglycan polymer (n-1 subunits) + Prenol-45n teichoic acid-alanine substituted ⇌ glycerol teichoic acid (n=45), linked, D-ala substituted + Undecaprenyl phosphate  (cytosol)
   Genes: (HMPREF9517_RS17440 or HMPREF9517_RS18325) and (HMPREF9517_RS17435 or HMPREF9517_RS18330)

6. UDP-N-acetylglucosamine:undecaprenylphosphate N-acetylglucosamine -1-phosphate transferase, EC 2.7.8.33
   UDP-N-acetyl-alpha-D-glucosamine(2-) + Undecaprenyl phosphate → UMP + Undecaprenyl diphospho N-acetyl-glucosamine  (cytosol)
   Genes: HMPREF9517_RS18265

7. Minor teichoic acid synthesis (n=30)
   H2O + 30 UDP-N-acetyl-D-galactosamine(2-) + 30 UDPglucose ⇌ minor teichoic acid (acetylgalactosamine glucose phosphate, n=30) + 30 UDP + 30 UMP  (cytosol)

8. phospho-N-acetylmuramoyl-pentapeptide-transferase (gamma-glutamate), EC 2.7.8.13
   UDP-N-acetylmuramoyl-L-alanyl-gamma-D-glutamyl-L-lysyl-D-alanyl-D-alanine + Undecaprenyl phosphate → Undecaprenyl-diphospho-N-acetylmuramoyl-L-alanyl-gamma-D-glutamyl-L-lysyl-D-alanyl-D-alanine + UMP  (cytosol)
   Genes: HMPREF9517_RS10150 or WP_002355894.1

9. UDP-N-acetylglucosamine-N-acetylmuramyl-(pentapeptide)pyrophosphoryl-undecaprenol N-acetylglucosamine transferase, EC 2.4.1.227
   Undecaprenyl-diphospho-N-acetylmuramoyl-L-alanyl-gamma-D-glutamyl-L-lysyl-D-alanyl-D-alanine + UDP-N-acetyl-alpha-D-glucosamine(2-) → H+ + Undecaprenyl-diphospho-N-acetylmuramoyl-(N-acetylglucosamine)-L-alanyl-gamma-D-glutamyl-L-lysyl-D-alanyl-D-alanine + UDP  (cytosol)
   Genes: HMPREF9517_RS10140 or WP_002379204.1

10. glutamine synthetase (uaaGgla), EC 6.3.1.2
   ATP + Ammonium + Undecaprenyl-diphospho-N-acetylmuramoyl-(N-acetylglucosamine)-L-alanyl-gamma-D-glutamyl-L-lysyl-D-alanyl-D-alanine → ADP + H+ + phosphate + Undecaprenyl-diphospho-N-acetylmuramoyl-(N-acetylglucosamine)-L-alanyl-D-isoglutaminyl-L-lysyl-D-alanyl-D-alanine  (cytosol)
   Genes: HMPREF9517_RS12265

11. phospho-N-acetylmuramoyl-pentapeptide-transferase (meso-2,6-diaminopimelate), EC 2.7.8.13
   Undecaprenyl phosphate + UDP-N-acetylmuramoyl-L-alanyl-D-glutamyl-meso-2,6-diaminopimeloyl-D-alanyl-D-alanine → Undecaprenyl-diphospho-N-acetylmuramoyl-L-alanyl-D-glutamyl-meso-2,6-diaminopimeloyl-D-alanyl-D-alanine + UMP  (cytosol)
   Genes: WP_002355894.1 or HMPREF9517_RS10150

12. UDP-N-acetylglucosamine-N-acetylmuramyl-(pentapeptide)pyrophosphoryl-undecaprenol N-acetylglucosamine transferase, EC 2.4.1.227
   UDP-N-acetyl-alpha-D-glucosamine(2-) + Undecaprenyl-diphospho-N-acetylmuramoyl-L-alanyl-D-glutamyl-meso-2,6-diaminopimeloyl-D-alanyl-D-alanine → H+ + Undecaprenyl-diphospho-N-acetylmuramoyl-(N-acetylglucosamine)-L-ala-D-glu-meso-2,6-diaminopimeloyl-D-ala-D-ala + UDP  (cytosol)
   Genes: WP_002379204.1 or HMPREF9517_RS10140

13. glutamine synthetase (uaagmda), EC 6.3.1.2
   ATP + Ammonium + Undecaprenyl-diphospho-N-acetylmuramoyl-(N-acetylglucosamine)-L-ala-D-glu-meso-2,6-diaminopimeloyl-D-ala-D-ala → ADP + H+ + phosphate + Undecaprenyl-diphospho-N-acetylmuramoyl-(N-acetylglucosamine)-L-alanyl-D-glutaminyl-meso-2,6-diaminopimeloyl-D-alanyl-D-alanine  (cytosol)
   Genes: HMPREF9517_RS12265

14. Peptidoglycan subunit synthesis
   Peptidoglycan polymer (n-1 subunits) + H+ + Undecaprenyl-diphospho-N-acetylmuramoyl-(N-acetylglucosamine)-L-ala-D-glu-meso-2,6-diaminopimeloyl-D-ala-D-ala → Peptidoglycan polymer (n subunits) + CO2 + Undecaprenyl diphosphate  (cytosol)
   Genes: HMPREF9517_RS13795 or HMPREF9517_RS15730 or HMPREF9517_RS08540

15. undecaprenyl-diphosphatase, EC 3.6.1.27
   H2O + Undecaprenyl diphosphate → H+ + phosphate + Undecaprenyl phosphate  (cytosol)
   Genes: WP_002356708.1 or HMPREF9517_RS17660

16. Teichoic acid glucose substituted export
   Peptidoglycan polymer (n-1 subunits) + Prenol-45n teichoic acid-glucose substituted ⇌ glycerol teichoic acid (n=45), linked, glucose substituted + Undecaprenyl phosphate  (cytosol)
   Genes: (HMPREF9517_RS17440 or HMPREF9517_RS18325) and (HMPREF9517_RS17435 or HMPREF9517_RS18330)

17. Teichoic acid unsubstituted export
   Peptidoglycan polymer (n-1 subunits) + Prenol-45n teichoic acid ⇌ glycerol teichoic acid (n=45), linked, unsubstituted + Undecaprenyl phosphate  (cytosol)
   Genes: (HMPREF9517_RS17435 or HMPREF9517_RS18330) and (HMPREF9517_RS18325 or HMPREF9517_RS17440)

18. Polyglycerol-phosphate alpha-glucosyltransferase
   Prenol-45n teichoic acid + 45 UDPglucose ⇌ 45 H+ + Prenol-45n teichoic acid-glucose substituted + 45 UDP  (cytosol)

19. Ethanolamine ammonia-lyase, EC 4.3.1.7
   Ethanolamine → Acetaldehyde + Ammonium  (cytosol)
   Genes: HMPREF9517_RS05570 or (HMPREF9517_RS05575 or WP_002363986.1) or (WP_002356808.1 or HMPREF9517_RS18035)

20. glucosamine-1-phosphate N-acetyltransferase, EC 2.3.1.157
   Acetyl-CoA + D-Glucosamine 1-phosphate → N-Acetyl-D-glucosamine 1-phosphate + CoA + H+  (cytosol)
   Genes: 749514.3.1065_5_4.peg

21. glutamine synthetase (uaaAgld), EC 6.3.1.2
   ATP + Ammonium + Undecaprenyl-diphospho-N-acetylmuramoyl-(N-acetylglucosamine)-L-alanyl-D-glutamyl-L-lysyl-D-alanyl-D-alanine → ADP + H+ + phosphate + Undecaprenyl-diphospho-N-acetylmuramoyl-(N-acetylglucosamine)-L-alanyl-D-glutaminyl-L-lysyl-D-alanyl-D-alanine  (cytosol)
   Genes: HMPREF9517_RS12265

22. Hexadecanoyl(palmitoyl)-glycerol-3-phosphate O-acyltransferase
   Glycerol 3-phosphate + fa6coa,Iso-C16:0 CoA Isohexadecanoyl-CoA ⇌ 1-hexadecanoyl-sn-glycerol 3-phosphate + CoA  (cytosol)
   Genes: WP_002360243.1 or (HMPREF9517_RS14240 and HMPREF9517_RS05515)

23. isoheptadecanoyl-UDP-glucosyltransferase (monoglucosyl)
   1,2-Diisoheptadecanoyl-sn-glycerol + UDPglucose ⇌ H+ + Monoglucosyl-1,2 diisoheptadecanoylglycerol + UDP  (cytosol)

24. isoheptadecanoyl-UDP-glucosyltransferase (diglucosyl)
   Monoglucosyl-1,2 diisoheptadecanoylglycerol + UDPglucose ⇌ Diglucosyl-1,2 diisoheptadecanoylglycerol + H+ + UDP  (cytosol)

25. isoheptadecanoyl-lipoteichoic acid synthesis (n=24), linked, unsubstituted, EC 2.7.8.12
   24 CDPglycerol + Diglucosyl-1,2 diisoheptadecanoylglycerol ⇌ 24 CMP + 24 H+ + Isoheptadecanoyllipoteichoic acid (n=24), linked, unsubstituted  (cytosol)
   Genes: HMPREF9517_RS17400

26. Isoheptadecanoyl-lipoteichoic acid synthesis n=24 linked glucose substituted
   Isoheptadecanoyllipoteichoic acid (n=24), linked, unsubstituted + 24 UDPglucose ⇌ 24 H+ + Isoheptadecanoyllipoteichoic acid (n=24), linked, glucose substituted + 24 UDP  (cytosol)

27. Isoheptadecanoyl-lipoteichoic acid synthesis n=24 unlinked D-alanine substituted
   24 D-alanine + 24 ATP + Isoheptadecanoyllipoteichoic acid (n=24), linked, unsubstituted → 24 AMP + 24 H2O + Isoheptadecanoyllipoteichoic acid (n=24), linked, D-alanine substituted + 24 Diphosphate  (cytosol)
   Genes: HMPREF9517_RS06750

28. isoheptadecanoyl-lipoteichoic acid synthesis (n=24), linked, N-acetylglucosamine substituted, EC 2.7.8.-
   Isoheptadecanoyllipoteichoic acid (n=24), linked, unsubstituted + 24 UDP-N-acetyl-alpha-D-glucosamine(2-) ⇌ 24 H+ + Isoheptadecanoyllipoteichoic acid (n=24), linked, N-acetyl-D-glucosamine + 24 UDP  (cytosol)
   Genes: HMPREF9517_RS18265

29. phosphoglucosamine mutase, EC 5.4.2.10
   D-Glucosamine 1-phosphate ⇌ D-Glucosamine 6-phosphate  (cytosol)
   Genes: 749514.3.1690_3.peg or 749514.3.2761_3.peg

30. Stearoyl-glycerol-3-phosphate O-acyltransferase
   Glycerol 3-phosphate + Stearoyl-CoA (n-C18:0CoA) → 1-octadecanoyl-sn-glycerol 3-phosphate + CoA  (cytosol)
   Genes: WP_002360243.1 or (HMPREF9517_RS05515 and HMPREF9517_RS14240)

31. Stearoyl-UDP-glucosyltransferase monoglucosyl
   1,2-Diacyl-sn-glycerol (dioctadecanoyl, n-C18:0) + UDPglucose → H+ + Monoglucosyl-1,2 distearoylglycerol + UDP  (cytosol)

32. Stearoyl-UDP-glucosyltransferase diglucosyl
   Monoglucosyl-1,2 distearoylglycerol + UDPglucose → Diglucosyl-1,2 distearoylglycerol + H+ + UDP  (cytosol)

33. stearoyl-lipoteichoic acid synthesis (n=24), linked, unsubstituted, EC 2.7.8.12
   24 CDPglycerol + Diglucosyl-1,2 distearoylglycerol ⇌ 24 CMP + 24 H+ + Stearoyllipoteichoic acid (n=24), linked, unsubstituted  (cytosol)
   Genes: HMPREF9517_RS17400

34. Stearoyl-lipoteichoic acsd synthesis n=24 linked glucose substituted
   Stearoyllipoteichoic acid (n=24), linked, unsubstituted + 24 UDPglucose ⇌ 24 H+ + Stearoyllipoteichoic acid (n=24), linked, glucose substituted + 24 UDP  (cytosol)

35. Stearoyl-lipoteichoic acid synthesis n=24 unlinked D-alanine substituted
   24 D-alanine + 24 ATP + Stearoyllipoteichoic acid (n=24), linked, unsubstituted → 24 AMP + 24 H2O + 24 Diphosphate + Stearoyllipoteichoic acid (n=24), linked, D-alanine substituted  (cytosol)
   Genes: HMPREF9517_RS06750

36. stearoyl-lipoteichoic acid synthesis (n=24), linked, N-acetylglucosamine substituted, EC 2.7.8.-
   Stearoyllipoteichoic acid (n=24), linked, unsubstituted + 24 UDP-N-acetyl-alpha-D-glucosamine(2-) ⇌ 24 H+ + Stearoyllipoteichoic acid (n=24), linked, N-acetyl-D-glucosamine + 24 UDP  (cytosol)
   Genes: HMPREF9517_RS18265

37. Tetradecanoyl-CoA(myristoyl)-glycerol-3-phosphate O-acyltransferase
   Glycerol 3-phosphate + Tetradecanoyl-CoA (n-C14:0CoA) ⇌ 1-tetradecanoyl-sn-glycerol 3-phosphate + CoA  (cytosol)
   Genes: WP_002360243.1 or (HMPREF9517_RS05515 and HMPREF9517_RS14240)

38. DTDP-4-Dehydrorhamnose 3, 5-Epimerase, EC 5.1.3.13
   dTDP-4-dehydro-6-deoxy-alpha-D-glucose(2-) → dTDP-4-dehydro-6-deoxy-L-mannose(2-)  (cytosol)
   Genes: WP_002410819.1 or HMPREF9517_RS18290

39. myristoyl-lipoteichoic acid synthesis (n=24), linked, unsubstituted, EC 2.7.8.12
   24 CDPglycerol + Diglucosyl-1,2 dimyristoylglycerol ⇌ 24 CMP + 24 H+ + Myristoyllipoteichoic acid (n=24), linked, unsubstituted  (cytosol)
   Genes: HMPREF9517_RS17400

40. Myristoyl-lipoteichoic acid synthesis n=24 unlinked D-alanine substituted
   24 D-alanine + 24 ATP + Myristoyllipoteichoic acid (n=24), linked, unsubstituted → 24 AMP + 24 H2O + Myristoyllipoteichoic acid (n=24), linked, D-alanine substituted + 24 Diphosphate  (cytosol)
   Genes: HMPREF9517_RS06750

41. myristoyl-lipoteichoic acid synthesis (n=24), linked, N-acetylglucosamine substituted, EC 2.7.8.-
   Myristoyllipoteichoic acid (n=24), linked, unsubstituted + 24 UDP-N-acetyl-alpha-D-glucosamine(2-) ⇌ 24 H+ + Myristoyllipoteichoic acid (n=24), linked, N-acetyl-D-glucosamine + 24 UDP  (cytosol)
   Genes: HMPREF9517_RS18265

42. palmitoyl-lipoteichoic acid synthesis (n=24), linked, unsubstituted, EC 2.7.8.12
   24 CDPglycerol + Diglucosyl-1,2 dipalmitoylglycerol ⇌ 24 CMP + 24 H+ + Palmitoyllipoteichoic acid (n=24), linked, unsubstituted  (cytosol)
   Genes: HMPREF9517_RS17400

43. Palmitoyl-lipoteichoic acid synthesis n=24 unlinked D-alanine substituted
   24 D-alanine + 24 ATP + Palmitoyllipoteichoic acid (n=24), linked, unsubstituted → 24 AMP + 24 H2O + Palmitoyllipoteichoic acid (n=24), linked, D-alanine substituted + 24 Diphosphate  (cytosol)
   Genes: HMPREF9517_RS06750

44. palmitoyl-lipoteichoic acid synthesis (n=24), linked, N-acetylglucosamine substituted, EC 2.7.8.-
   Palmitoyllipoteichoic acid (n=24), linked, unsubstituted + 24 UDP-N-acetyl-alpha-D-glucosamine(2-) ⇌ 24 H+ + Palmitoyllipoteichoic acid (n=24), linked, N-acetyl-D-glucosamine + 24 UDP  (cytosol)
   Genes: HMPREF9517_RS18265

45. anteisopentadecanoyl-lipoteichoic acid synthesis (n=24), linked, unsubstituted, EC 2.7.8.12
   24 CDPglycerol + Diglucosyl-1,2 dianteisopentadecanoylglycerol ⇌ Anteisopentadecanoyllipoteichoic acid (n=24), linked, unsubstituted + 24 CMP + 24 H+  (cytosol)
   Genes: HMPREF9517_RS17400

46. Anteisopentadecanoyl-lipoteichoic acid synthesis n=24 unlinked D-alanine substituted
   Anteisopentadecanoyllipoteichoic acid (n=24), linked, unsubstituted + 24 D-alanine + 24 ATP → Anteisopentadecanoyllipoteichoic acid (n=24), linked, D-alanine substituted + 24 AMP + 24 H2O + 24 Diphosphate  (cytosol)
   Genes: HMPREF9517_RS06750

47. anteisopentadecanoyl-lipoteichoic acid synthesis (n=24), linked, N-acetylglucosamine substituted, EC 2.7.8.-
   Anteisopentadecanoyllipoteichoic acid (n=24), linked, unsubstituted + 24 UDP-N-acetyl-alpha-D-glucosamine(2-) ⇌ Anteisopentadecanoyllipoteichoic acid (n=24), linked, N-acetyl-D-glucosamine + 24 H+ + 24 UDP  (cytosol)
   Genes: HMPREF9517_RS18265

48. anteisoheptadecanoyl-lipoteichoic acid synthesis (n=24), linked, unsubstituted, EC 2.7.8.12
   24 CDPglycerol + Diglucosyl-1,2 dianteisoheptadecanoylglycerol ⇌ Anteisoheptadecanoyllipoteichoic acid (n=24), linked, unsubstituted + 24 CMP + 24 H+  (cytosol)
   Genes: HMPREF9517_RS17400

49. Anteisoheptadecanoyl-lipoteichoic acid synthesis n=24 linked glucose substituted
   Anteisoheptadecanoyllipoteichoic acid (n=24), linked, unsubstituted + 24 UDPglucose ⇌ Anteisoheptadecanoyllipoteichoic acid (n=24), linked, glucose substituted + 24 H+ + 24 UDP  (cytosol)

50. Anteisoheptadecanoyl-lipoteichoic acid synthesis n=24 unlinked D-alanine substituted
   Anteisoheptadecanoyllipoteichoic acid (n=24), linked, unsubstituted + 24 D-alanine + 24 ATP → Anteisoheptadecanoyllipoteichoic acid (n=24), linked, D-alanine substituted + 24 AMP + 24 H2O + 24 Diphosphate  (cytosol)
   Genes: HMPREF9517_RS06750

51. anteisoheptadecanoyl-lipoteichoic acid synthesis (n=24), linked, N-acetylglucosamine substituted, EC 2.7.8.-
   Anteisoheptadecanoyllipoteichoic acid (n=24), linked, unsubstituted + 24 UDP-N-acetyl-alpha-D-glucosamine(2-) ⇌ Anteisoheptadecanoyllipoteichoic acid (n=24), linked, N-acetyl-D-glucosamine + 24 H+ + 24 UDP  (cytosol)
   Genes: HMPREF9517_RS18265

52. isotetradecanoyl-lipoteichoic acid synthesis (n=24), linked, unsubstituted, EC 2.7.8.12
   24 CDPglycerol + Diglucosyl-1,2 diisotetradecanoylglycerol ⇌ 24 CMP + 24 H+ + Isotetradecanoyllipoteichoic acid (n=24), linked, unsubstituted  (cytosol)
   Genes: HMPREF9517_RS17400

53. Isotetradecanoyl-lipoteichoic acid synthesis n=24 unlinked D-alanine substituted
   24 D-alanine + 24 ATP + Isotetradecanoyllipoteichoic acid (n=24), linked, unsubstituted → 24 AMP + 24 H2O + Isotetradecanoyllipoteichoic acid (n=24), linked, D-alanine substituted + 24 Diphosphate  (cytosol)
   Genes: HMPREF9517_RS06750

54. isotetradecanoyl-lipoteichoic acid synthesis (n=24), linked, N-acetylglucosamine substituted, EC 2.7.8.-
   Isotetradecanoyllipoteichoic acid (n=24), linked, unsubstituted + 24 UDP-N-acetyl-alpha-D-glucosamine(2-) ⇌ 24 H+ + Isotetradecanoyllipoteichoic acid (n=24), linked, N-acetyl-D-glucosamine + 24 UDP  (cytosol)
   Genes: HMPREF9517_RS18265

55. isopentadecanoyl-lipoteichoic acid synthesis (n=24), linked, unsubstituted, EC 2.7.8.12
   24 CDPglycerol + Diglucosyl-1,2 diisopentadecanoylglycerol ⇌ 24 CMP + 24 H+ + Isopentadecanoyllipoteichoic acid (n=24), linked, unsubstituted  (cytosol)
   Genes: HMPREF9517_RS17400

56. Isopentadecanoyl-lipoteichoic acid synthesis n=24 unlinked D-alanine substituted
   24 D-alanine + 24 ATP + Isopentadecanoyllipoteichoic acid (n=24), linked, unsubstituted → 24 AMP + 24 H2O + Isopentadecanoyllipoteichoic acid (n=24), linked, D-alanine substituted + 24 Diphosphate  (cytosol)
   Genes: HMPREF9517_RS06750

57. isopentadecanoyl-lipoteichoic acid synthesis (n=24), linked, N-acetylglucosamine substituted, EC 2.7.8.-
   Isopentadecanoyllipoteichoic acid (n=24), linked, unsubstituted + 24 UDP-N-acetyl-alpha-D-glucosamine(2-) ⇌ 24 H+ + Isopentadecanoyllipoteichoic acid (n=24), linked, N-acetyl-D-glucosamine + 24 UDP  (cytosol)
   Genes: HMPREF9517_RS18265

58. isohexadecanoyl-lipoteichoic acid synthesis (n=24), linked, unsubstituted, EC 2.7.8.12
   24 CDPglycerol + Diglucosyl-1,2 diisohexadecanoylglycerol ⇌ 24 CMP + 24 H+ + Isohexadecanoyllipoteichoic acid (n=24), linked, unsubstituted  (cytosol)
   Genes: HMPREF9517_RS17400

59. Isohexadecanoyl-lipoteichoic acid synthesis n=24 unlinked D-alanine substituted
   24 D-alanine + 24 ATP + Isohexadecanoyllipoteichoic acid (n=24), linked, unsubstituted → 24 AMP + 24 H2O + Isohexadecanoyllipoteichoic acid (n=24), linked, D-alanine substituted + 24 Diphosphate  (cytosol)
   Genes: HMPREF9517_RS06750

60. isohexadecanoyl-lipoteichoic acid synthesis (n=24), linked, N-acetylglucosamine substituted, EC 2.7.8.-
   Isohexadecanoyllipoteichoic acid (n=24), linked, unsubstituted + 24 UDP-N-acetyl-alpha-D-glucosamine(2-) ⇌ 24 H+ + Isohexadecanoyllipoteichoic acid (n=24), linked, N-acetyl-D-glucosamine + 24 UDP  (cytosol)
   Genes: HMPREF9517_RS18265

61. UDP-N-acetylenolpyruvoylglucosamine reductase, EC 1.1.1.158
   H+ + NADPH + UDP-N-acetyl-3-O-(1-carboxyvinyl)-D-glucosamine → NADP+ + UDP-N-acetylmuramate  (cytosol)
   Genes: WP_002356404.1 or HMPREF9517_RS06690

62. UDP-N-acetylmuramoyl-L-alanine synthetase, EC 6.3.2.8
   L-alanine + ATP + UDP-N-acetylmuramate → ADP + H+ + phosphate + UDP-N-acetylmuramoyl-L-alanine  (cytosol)
   Genes: HMPREF9517_RS13185

63. UDP-N-acetylmuramoyl-L-alanyl-D-glutamate synthetase, EC 6.3.2.9
   ATP + D-Glutamate + UDP-N-acetylmuramoyl-L-alanine → ADP + H+ + phosphate + UDP-N-acetylmuramoyl-L-alanyl-D-glutamate  (cytosol)
   Genes: HMPREF9517_RS10145 or WP_002379203.1

64. UDP-N-acetylmuramoyl-L-alanyl-D-glutamate:L-lysine ligase
   ATP + L-lysine + UDP-N-acetylmuramoyl-L-alanyl-D-glutamate ⇌ ADP + H+ + phosphate + UDP-N-acetylmuramoyl-L-alanyl-alpha-D-glutamyl-L-lysine  (cytosol)
   Genes: HMPREF9517_RS04430 or WP_002410102.1

65. UDP-N-acetylmuramoyl-L-alanyl-D-glutamyl-meso-2,6-diaminopimelate synthetase, EC 6.3.2.13
   meso-2,6-Diaminoheptanedioate + ATP + UDP-N-acetylmuramoyl-L-alanyl-D-glutamate → ADP + H+ + phosphate + UDP-N-acetylmuramoyl-L-alanyl-D-gamma-glutamyl-meso-2,6-diaminopimelate  (cytosol)
   Genes: WP_002355117.1

66. UDP-N-acetylmuramoyl-L-alanyl-D-glutamyl-meso-2,6-diaminopimeloyl-D-alanyl-D-alanine synthetase, EC 6.3.2.15
   D-Alanyl-D-alanine + ATP + UDP-N-acetylmuramoyl-L-alanyl-D-gamma-glutamyl-meso-2,6-diaminopimelate → ADP + H+ + phosphate + UDP-N-acetylmuramoyl-L-alanyl-D-glutamyl-meso-2,6-diaminopimeloyl-D-alanyl-D-alanine  (cytosol)
   Genes: WP_002355722.1

67. Undecaprenyl diphosphate synthase, EC 2.5.1.31
   Farnesyl diphosphate + 8 Isopentenyl diphosphate → 8 Diphosphate + Undecaprenyl diphosphate  (cytosol)
   Genes: HMPREF9517_RS17390

Genes: HMPREF9517_RS18265, WP_002410408.1, WP_002358614.1, HMPREF9517_RS09270, HMPREF9517_RS16040, HMPREF9517_RS06760, HMPREF9517_RS06750, HMPREF9517_RS06755, WP_002356389.1, HMPREF9517_RS06765, HMPREF9517_RS04430, WP_002410102.1, WP_002355894.1, HMPREF9517_RS10150, HMPREF9517_RS17400, HMPREF9517_RS08660, HMPREF9517_RS05570, HMPREF9517_RS05575, WP_002363986.1, WP_002356808.1, HMPREF9517_RS18035, 749514.3.1065_5_4.peg, HMPREF9517_RS12265, WP_002360243.1, HMPREF9517_RS14240, HMPREF9517_RS05515, HMPREF9517_RS13795, HMPREF9517_RS15730, HMPREF9517_RS08540, 749514.3.1690_3.peg, 749514.3.2761_3.peg, WP_002410819.1, HMPREF9517_RS18290, HMPREF9517_RS17440, HMPREF9517_RS18325, HMPREF9517_RS17435, HMPREF9517_RS18330, WP_002355117.1, HMPREF9517_RS10140, WP_002379204.1, HMPREF9517_RS10145, WP_002379203.1, HMPREF9517_RS13185, WP_002356404.1, HMPREF9517_RS06690, WP_002356708.1, HMPREF9517_RS17660, HMPREF9517_RS17390, WP_002355722.1